One subsystem of Generated by homology with MetaCyc database (JunGeng/Microbiota-D3), a genome-scale metabolic model of Turicibacter sanguinis: 3 reactions and 4 genes.

1. adenine phosphoribosyltransferase, EC 2.4.2.7
   adenine + 5-phospho-alpha-D-ribose 1-diphosphate => AMP + diphosphate  (system)
   Genes: WP_055244473.1
   Rhea 16609; KEGG R00190

2. adenine deaminase, EC 3.5.4.2
   adenine + H+ + H2O => ammonium + hypoxanthine  (system)
   Genes: WP_055275119.1 or WP_055275825.1
   Rhea 23689; KEGG R01244

3. hypoxanthine phosphoribosyltransferase, EC 2.4.2.8
   hypoxanthine + 5-phospho-alpha-D-ribose 1-diphosphate => IMP + diphosphate  (system)
   Genes: WP_055242408.1
   Rhea 17973; KEGG R01132

Genes: WP_055242408.1, WP_055244473.1, WP_055275119.1, WP_055275825.1

Subsystem: adenine salvage